One subsystem of Lactobacillus delbrueckii subsp. delbrueckii strain NBRC 3202 (Tjmoutinho/Lactobacillus), a genome-scale metabolic model of Lactobacillus delbrueckii subsp. delbrueckii: 13 reactions and 8 genes.
The model file names no subsystems; reactions are grouped by the subsystem or pathway that their identifiers have in BiGG, VMH, KEGG or MetaCyc, so a group may be only a fragment of its pathway.

reaction | equation | compartment | EC | gene rule | PMID
ATP:L-glutamate 5-phosphotransferase | ATP + L-Glutamate ⇌ ADP + L-Glutamyl 5-phosphate | cytosol | 2.7.2.11 | 83684_._12_._peg_._1097 | -
L-glutamate-5-semialdehyde:NADP+ 5-oxidoreductase (phosphorylating) | NADPH + H+ + L-Glutamyl 5-phosphate → NADP + Phosphate + L-Glutamate5-semialdehyde | cytosol | 1.2.1.41 | 83684_._12_._peg_._1096 | -
L-glutamate 5-semialdehyde dehydratase (spontaneous) | L-Glutamate5-semialdehyde → H2O + H+ + 1-Pyrroline-5-carboxylate | cytosol | - | - | -
L-Proline:NADP+ 5-oxidoreductase | NADP + L-Proline ⇌ NADPH + 2 H+ + 1-Pyrroline-5-carboxylate | cytosol | 1.5.1.2 | 83684_._12_._peg_._1095 | -
L-Proline:NAD+ 5-oxidoreductase | NAD + L-Proline ⇌ NADH + 2 H+ + 1-Pyrroline-5-carboxylate | cytosol | 1.5.1.2 | 83684_._12_._peg_._1095 | -
L-Ornithine:2-oxo-acid aminotransferase | L-Glutamate + L-Glutamate5-semialdehyde → 2-Oxoglutarate + Ornithine | cytosol | 2.6.1.13 | - | -
L-ornithine carboxy-lyase (putrescine-forming) | Ornithine + H+ → CO2 + Putrescine | cytosol | 4.1.1.17 | 83684_._12_._peg_._566 or 83684_._12_._peg_._868 | -
Carbamoyl-phosphate:L-ornithine carbamoyltransferase | Ornithine + Carbamoylphosphate → Phosphate + H+ + Citrulline | cytosol | 2.1.3.3 | 83684_._12_._peg_._1578 | -
gamma-glutamyl-gamma aminobutyric acid dehydrogenase | H2O + NADP + gamma-glutamyl-gamma-butyraldehyde → NADPH + 2 H+ + gamma-Glutamyl-GABA | cytosol | 1.2.1.- | 83684_._12_._peg_._466 | -
L-Arginine iminohydrolase | H2O + L-Arginine → NH3 + Citrulline | cytosol | 3.5.3.6 | 83684_._12_._peg_._1580 or 83684_._12_._peg_._1580 | -
4-aminobutanal:NAD+ 1-oxidoreductase | H2O + NAD + 4-Aminobutanal → NADH + 2 H+ + GABA | cytosol | 1.2.1.-, 1.2.1.19, 1.2.1.3 | 83684_._12_._peg_._466 | -
rxn05126 | H2O + NAD + gamma-glutamyl-gamma-butyraldehyde → NADH + 2 H+ + gamma-Glutamyl-GABA | cytosol | 1.2.1.- | 83684_._12_._peg_._466 | -
N2-succinyl-L-arginine iminohydrolase (decarboxylating) | 2 H2O + 2 H+ + N2-Succinyl-L-arginine → CO2 + 2 NH3 + N2-Succinyl-L-ornithine | cytosol | 2.6.1.69, 3.5.3.23 | 83684_._12_._peg_._1580 | -

Subsystem: Arginine and proline metabolism